AGORA2 Lactobacillus reuteri mlc3: Arginine and proline metabolism
Organism: Lactobacillus reuteri mlc3
20 reactions and 36 genes.
Reactions are grouped by the subsystem they have in other AGORA2 strains.

reaction | equation | compartment | EC | gene rule | PMID
1-Pyrroline-4-hydroxy-2-carboxylate aminohydrolase (decyclizing) | 1-Pyrroline-4-hydroxy-2-carboxylate + H2O + H+ ⇌ 2,5-Dioxopentanoate + Ammonium | cytoplasm | 3.5.4.22 | ECM_RS0103620 | -
Adenosylmethionine Decarboxylase | S-Adenosyl-L-methionine + H+ → S-Adenosylmethioninamine + CO2 | cytoplasm | 4.1.1.50 | - | -
amidase | 4-Guanidinobutanamide + H2O → 4-Guanidinobutanoate + Ammonium | cytoplasm | 3.5.1.4 | ECM_RS0100265 | -
4-Guanidinobutanoate amidinohydrolase | 4-Guanidinobutanoate + H2O ⇌ 4-Aminobutanoate + Urea | cytoplasm | - | WP_019252345.1 or ECM_RS0107555 | -
urease | H2O + 2 H+ + Urea → CO2 + 2 Ammonium | cytoplasm | 3.5.1.5 | (ECM_RS0102855 and ECM_RS0102850 and (ECM_RS0102845 or ECM_RS0102850)) or ((WP_003664735.1 or ECM_RS0102870) and (ECM_RS0102865 or WP_003664736.1) and (ECM_RS0102875 or WP_019251592.1) and (WP_019251591.1 or ECM_RS0102860)) | -
amidase | H2O + 2-Phenylacetamide → Ammonium + phenylacetate | cytoplasm | 3.5.1.4 | ECM_RS0100265 | -
amidase | Acetamide + H2O → Acetate + Ammonium | cytoplasm | 3.5.1.4 | ECM_RS0100265 | -
amidase | Acrylamide + H2O → acrylate + Ammonium | cytoplasm | 3.5.1.4 | ECM_RS0100265 | -
Arginine deiminase | L-arginine + H2O → L-citrulline + Ammonium | cytoplasm | 3.5.3.6 | ECM_RS0101290 or WP_019251346.1 or ECM_RS0101290 or WP_019251346.1 | -
Carbamate kinase | ATP + CO2 + Ammonium ⇌ ADP + Carbamoyl phosphate + 2 H+ | cytoplasm | 2.7.2.2 | ECM_RS0101140 or WP_019251321.1 | -
Creatinine iminohydrolase | creatinine + H2O + H+ ⇌ N-Methylhydantoin + Ammonium | cytoplasm | - | ECM_RS0103630 | -
L-Erythro-4-Hydroxyglutamate:2-Oxoglutarate Aminotransferase | 2-Oxoglutarate + erythro-4-hydroxy-L-glutamate(1-) → 4-hydroxy-2-oxoglutarate(2-) + L-glutamate | cytoplasm | 2.6.1.1 | ECM_RS0109065 or WP_029507767.1 or WP_019252488.1 or ECM_RS0108545 or ECM_RS0105845 or WP_019252090.1 | -
glutamate 5-kinase | ATP + L-glutamate → ADP + L-Glutamate 5-phosphate | cytoplasm | 2.7.2.11 | WP_019251219.1 or ECM_RS0100260 | -
Glutamate-5-semialdehyde dehydrogenase, reversible | L-Glutamate 5-phosphate + H+ + NADPH ⇌ L-Glutamate 5-semialdehyde + NADP+ + phosphate | cytoplasm | 1.2.1.41 | ECM_RS0100255 | -
gamma-glutamyl-gamma aminobutyric acid dehydrogenase | gamma-glutamyl-gamma-butyraldehyde + H2O + NADP+ ⇌ gamma-glutamyl-gamma aminobutyric acid + 2 H+ + NADPH | cytoplasm | 1.2.1.- | WP_019252629.1 or ECM_RS0109510 | -
Gamma-glutamyl-gamma aminobutyric acid dehydrogenase, NAD | gamma-glutamyl-gamma-butyraldehyde + H2O + NAD+ ⇌ gamma-glutamyl-gamma aminobutyric acid + 2 H+ + NADH | cytoplasm | 1.2.1.- | ECM_RS0109510 or WP_019252629.1 | -
methylthioadenosine nucleosidase | 5-Methylthioadenosine + H2O → 5-Methylthio-D-ribose + Adenine | cytoplasm | 3.2.2.16 | ECM_RS0109590 and ECM_RS0109590 | -
L-ProlineNADP+ 5-oxidoreductase | NADP+ + L-proline ⇌ 1-Pyrroline-5-carboxylate + 2 H+ + NADPH | cytoplasm | 1.5.1.2 | ECM_RS0104285 or WP_019251834.1 or ECM_RS0100250 or WP_019251217.1 | -
L-ProlineNAD+ 5-Oxidoreductase | NAD+ + L-proline → 1-Pyrroline-5-carboxylate + 2 H+ + NADH | cytoplasm | 1.5.1.2, 1.5.99.8 | ECM_RS0100250 or WP_019251217.1 or ECM_RS0104285 or WP_019251834.1 | -
Succinylarginine dihydrolase | 2 H2O + 2 H+ + N2-Succinyl-L-arginine → CO2 + 2 Ammonium + N2-Succinyl-L-ornithine | cytoplasm | 2.6.1.69 | WP_019251346.1 or ECM_RS0101290 | -